Exchange and demand reactions in an organism or community that the file does not name
Subsystem of SRR9220414.asm1 (Gibbons-Lab/2021_microbiome_course_data), a genome-scale metabolic model of an organism or community that the file does not name. It holds 221 reactions.

Boundary reactions, cytosol, leaves the system: 2-Octaprenyl-6-hydroxyphenol; P-Cresol; 4-Hydroxy-benzyl alcohol; Lipoate (protein bound).
Boundary reactions, extracellular space, both ways: (S)-Propane-1,2-diol; 2,5-diketo-D-gluconate; 2-Aminoethylphosphonate; 2-Dehydro-D-gluconate; N 2 methyl 3 5 dinitrophenyl 4 methyl 3 5 dinitroaniline; 2 methylpropanoic acid; 2-Phosphoglycolate; N N bis 3 5 dinitrotolyl amine; 3 methylbutanoic acid; 4-Aminobutanoate; 4-Amino-5-hydroxymethyl-2-methylpyrimidine; 4-Hydroxybenzoate; Trans 4 Hydroxy L proline; 5'-deoxyribose; L-alanine-L-glutamate; Alpha L Arabinan; L-Cysteate; 3 hydroxy 5Z 8Z tetradecedienic acid; L Arabinitol; Acetoacetate; Acetaldehyde; N-Acetyl-D-glucosamine; N-Acetyl-D-mannosamine; N-Acetylneuraminate; R Acetoin; Acetamide; Adenine; 2-Oxoglutarate; Beta-Alanine; Ala L asp L; Ala L glu L; D-Alanine; L-Alanine; N-Acetyl-D-glucosamine(anhydrous)N-Acetylmuramic acid; L-Arabinose; Alpha-L-Arabinan (3 subunits); Arbutin 6-phosphate; Arbutin; L-Arginine; L-Ascorbate; L-Asparagine; Arsenite; L-Aspartate; Biotin; Benzyl alcohol; Calcium; Cellobiose; Cys Gly; Choline; N,N'-diacetylchitobiose; Citrate; Chloride; CO2; Carbon monoxide; Coenzyme A; Co2+; Creatine cytosol; L-Carnitine; Creatinine; Copper; L-Cysteine; Decanoate (n-C10:0); Dextrin; 4,5-dihydroxy-2,3-pentanedione; Deoxyribose; 1-deoxy-D-xylulose; Enterochelin; Ethanolamine; Fe2+; Iron (Fe3+); Fe(III)dicitrate; Ferrypyoverdine P putida KT2440 specific; Fe-enterobactin; Folate; N-Formimidoyl-L-glutamate; D-Fructose; L-fuculose; Sn-Glycero-3-phosphocholine; Sn-Glycero-3-phosphoethanolamine; Glycerophosphoglycerol; Sn-Glycero-3-phospho-1-inositol; Glycerophosphoserine; Beta D-Galactose; D-Galactose; Galactitol; D-Glucosamine; Glycolaldehyde; D-Glucose; Alpha D-glucose; L-Glutamine; L-Glutamate; Beta-1,3/1,4-glucan (Barley, n=4, Glc beta1->3,4 Glc); Beta-1,3/1,4-glucan (Barley, n=6, Glc beta1->3,4 Glc); Gly asn L; Gly asp L; Glycine; Gly glu L; Gly pro L C7H12N2O3; D-Glyceraldehyde; Glycine betaine; Glycerol 3-phosphate; Glycerol; Glycolate; Reduced glutathione; Guanine; H2O; Hydrogen sulfide; H+; Bicarbonate; Hexanesulfonate; L-Histidine; L-Homoserine; Hexanoate (n-C6:0); Hypoxanthine; Isobutanol; Isocitrate; L-Isoleucine; Indole 3 acetate; Myo-Inositol; Iron bound extracellular staphyloferrin A; Iron bound extracellular staphyloferrin B; Potassium; Lactose; L-Leucine; Lipoate; Laminaribiose; L-Lysine; D-Malate; L-Malate; Maltose; Maltoheptaose; Maltohexaose; Maltotriose; Maltotetraose; D-Mannose; Mannobiose (beta-1,4); Mannotriose (beta-1,4); Melibiose; Methanol; Met L ala L C8H16N2O3S; D-Methionine; L-Methionine; L methionine R oxide; L Methionine S oxide; L-methionine-R-sulfoxide; L-Methionine Sulfoxide; Magnesium; S-Methyl-L-methionine; Manganese; D-Mannitol 1-phosphate.
Boundary reactions, extracellular space, both ways: D-Mannitol; Molybdate; Methanesulfonate; Nicotinamide; Ammonium; Nitrite; Nitrate; O2; Octanoate (n-C8:0); Ornithine; Oxalate; Phenylacetaldehyde; Phenylethyl alcohol; Phenethylamine; L-Phenylalanine; Protoheme; Phosphate; Propionate (n-C3:0); Propanoyl phosphate; Diphosphate; L-Proline; Proline-histidine-glutamine tripeptide; Putrescine; Pyoverdine P putida specific; Raffinose; D-Ribose; Riboflavin C17H20N4O6; L-Rhamnose; Sulfur; Salmochelin-S4; Salmochelin-S4-Fe-III; D-Sorbitol; Selenate; D-Serine; L-Serine; Serine-glutamine-glycine tripeptide; Shikimate; Selenite; Sulfite; Sulfate; Spermidine; Staphyloferrin A; Staphyloferrin B; Succinate; Sucrose; L-tartrate; Taurine; Tetrathionate; Thiamin; L-Threonine; 2 4 6 Trinitrotoluene; Trehalose; L-Tryptophan; Thiosulfate; L-Tyrosine; Undecaprenyl diphosphate; Undecaprenyl phosphate; Uracil; Urate; Urea; L-Valine; Xanthine; Xylotriose; D-Xylose; Xylan (4 backbone units, 1 glcur side chain); Xylobiose; Zinc.